One subsystem of Gut microbiome atlas model msp_0176, a genome-scale metabolic model of Prevotella sp. P4-65 & P4-76 & P5-60 & P5-119 & P5-125 & CAG:592 (metagenomic species pangenome msp_0176): 4 reactions.
The model file names no subsystems; reactions are grouped by the subsystem or pathway that their identifiers have in BiGG, VMH, KEGG or MetaCyc, so a group may be only a fragment of its pathway.

1. Taurocholate amidohydrolase, EC 3.5.1.24
   H2O + Taurocholate ⇌ Taurine + Cholate  (cytosol)

2. chenodeoxycholoyltaurine amidohydrolase, EC 3.5.1.24, 3.5.1.74
   H2O + Taurochenodeoxycholate ⇌ Taurine + Chenodiol  (cytosol)

3. Glycochenodeoxycholate amidohydrolase, EC 3.5.1.24
   H2O + Glycochenodeoxycholate ⇌ Glycine + Chenodiol  (cytosol)

4. Glycocholate amidohydrolase, EC 3.5.1.24
   H2O + Glycocholate ⇌ Glycine + Cholate  (cytosol)

Subsystem: Primary bile acid biosynthesis